# Biosynthesis of secondary metabolites - Stutzerimonas stutzeri ATCC 17588 = LMG 11199 (part 2 of 3)
KEGG pathway psz01110
Organism: Stutzerimonas stutzeri ATCC 17588 = LMG 11199 (Prokaryotes > Bacteria > other Gammaproteobacteria > Stutzerimonas)
Genes are placed on KEGG's reference pathway by orthology. The organism may not use every step.

Zeaxanthin biosynthesis, lycopene => beta-carotene => zeaxanthin (module M01045, complete in this genome)
3) beta-Carotene <=> beta-Cryptoxanthin. beta-Carotene + 2 Reduced ferredoxin + H+ + Oxygen <=> beta-Cryptoxanthin + 2 Oxidized ferredoxin + H2O (R07558, EC 1.14.15.24). Catalysed by beta-carotene 3-hydroxylase: crtZ (PSTAB_3822).
4) beta-Cryptoxanthin <=> Zeaxanthin. beta-Cryptoxanthin + 2 Reduced ferredoxin + H+ + Oxygen <=> Zeaxanthin + 2 Oxidized ferredoxin + H2O (R07559, EC 1.14.15.24). Catalysed by beta-carotene 3-hydroxylase: crtZ.

Phenylalanine biosynthesis, chorismate => phenylpyruvate => phenylalanine (module M00024, complete in this genome)
1) Chorismate <=> Prephenate (R01715, EC 5.4.99.5). Catalysed by chorismate mutase / prephenate dehydratase: pheA (PSTAB_2221).
2) Prephenate <=> Phenylpyruvate. Prephenate <=> Phenylpyruvate + H2O + CO2 (R01373, EC 4.2.1.51). Catalysed by chorismate mutase / prephenate dehydratase: pheA.
3) Phenylpyruvate <=> L-Phenylalanine. L-Phenylalanine + 2-Oxoglutarate <=> Phenylpyruvate + L-Glutamate (R00694, EC 2.6.1.1, 2.6.1.57, 2.6.1.9). Catalysed by aspartate aminotransferase: phhC (PSTAB_3536); histidinol-phosphate aminotransferase: hisC; aromatic-amino-acid transaminase: aspC (PSTAB_3038).

C10-C20 isoprenoid biosynthesis, bacteria (module M00364, complete in this genome)
1) Dimethylallyl diphosphate + Isopentenyl diphosphate <=> Geranyl diphosphate. Dimethylallyl diphosphate + Isopentenyl diphosphate <=> Diphosphate + Geranyl diphosphate (R01658, EC 2.5.1.1). Catalysed by geranylgeranyl diphosphate synthase, type II: ispA (PSTAB_3664), PSTAB_3828.
2) Geranyl diphosphate + Isopentenyl diphosphate <=> trans,trans-Farnesyl diphosphate. Geranyl diphosphate + Isopentenyl diphosphate <=> Diphosphate + trans,trans-Farnesyl diphosphate (R02003, EC 2.5.1.10). Catalysed by geranylgeranyl diphosphate synthase, type II: ispA, PSTAB_3828.
3) trans,trans-Farnesyl diphosphate + Isopentenyl diphosphate <=> Geranylgeranyl diphosphate. trans,trans-Farnesyl diphosphate + Isopentenyl diphosphate <=> Diphosphate + Geranylgeranyl diphosphate (R02061, EC 2.5.1.29). Catalysed by geranylgeranyl diphosphate synthase, type II: ispA, PSTAB_3828.

Tyrosine biosynthesis, chorismate => arogenate => tyrosine (module M00040, complete in this genome)
1) Chorismate <=> Prephenate. Reaction R01715 (pheA), as in step 1 of module M00024.
2) Prephenate <=> L-Arogenate. Oxaloacetate + L-Arogenate <=> L-Aspartate + Prephenate (R01731, EC 2.6.1.57). Catalysed by aromatic-amino-acid transaminase: aspC.
3) L-Arogenate <=> L-Tyrosine. L-Arogenate + NAD+ <=> L-Tyrosine + CO2 + NADH + H+ (R00732, EC 1.3.1.43). Catalysed by cyclohexadieny/prephenate dehydrogenase / 3-phosphoshikimate 1-carboxyvinyltransferase: PSTAB_2219.

Cysteine biosynthesis, serine => cysteine (module M00021, complete in this genome)
1) L-Serine <=> O-Acetyl-L-serine. L-Serine + Acetyl-CoA <=> O-Acetyl-L-serine + CoA (R00586, EC 2.3.1.30). Catalysed by serine O-acetyltransferase: PSTAB_3072, cysE (PSTAB_3091).
2) O-Acetyl-L-serine + Hydrogen sulfide <=> L-Cysteine. O-Acetyl-L-serine + Hydrogen sulfide <=> L-Cysteine + Acetate (R00897, EC 2.5.1.47). Catalysed by cysteine synthase: cysK (PSTAB_2375).

Lysine biosynthesis, DAP aminotransferase pathway, aspartate => lysine (module M00527, partly present)
1) L-Aspartate <=> 4-Phospho-L-aspartate. Reaction R00480 (PSTAB_0242, lysC), as in step 1 of module M00018.
2) 4-Phospho-L-aspartate <=> L-Aspartate 4-semialdehyde. Reaction R02291 (asd), as in step 2 of module M00018.
3) L-Aspartate 4-semialdehyde <=> (2S,4S)-4-Hydroxy-2,3,4,5-tetrahydrodipicolinate. L-Aspartate 4-semialdehyde + Pyruvate <=> (2S,4S)-4-Hydroxy-2,3,4,5-tetrahydrodipicolinate + H2O (R10147, EC 4.3.3.7). Catalysed by 4-hydroxy-tetrahydrodipicolinate synthase: dapA (PSTAB_2812).
4) (2S,4S)-4-Hydroxy-2,3,4,5-tetrahydrodipicolinate <=> 2,3,4,5-Tetrahydrodipicolinate. 2,3,4,5-Tetrahydrodipicolinate + NAD+ + H2O <=> (2S,4S)-4-Hydroxy-2,3,4,5-tetrahydrodipicolinate + NADH + H+ (R04198, EC 1.17.1.8). Catalysed by 4-hydroxy-tetrahydrodipicolinate reductase: dapB (PSTAB_3370). Alternatively: 2,3,4,5-Tetrahydrodipicolinate + NADP+ + H2O <=> (2S,4S)-4-Hydroxy-2,3,4,5-tetrahydrodipicolinate + NADPH + H+ (R04199, EC 1.17.1.8). Catalysed by 4-hydroxy-tetrahydrodipicolinate reductase: dapB.
5) 2,3,4,5-Tetrahydrodipicolinate <=> LL-2,6-Diaminoheptanedioate. Reaction R07613. No gene is listed for this step.
6) LL-2,6-Diaminoheptanedioate <=> meso-2,6-Diaminoheptanedioate (R02735, EC 5.1.1.7). Catalysed by diaminopimelate epimerase: dapF (PSTAB_0547).
7) meso-2,6-Diaminoheptanedioate <=> L-Lysine. meso-2,6-Diaminoheptanedioate <=> L-Lysine + CO2 (R00451, EC 4.1.1.20). Catalysed by diaminopimelate decarboxylase: lysA (PSTAB_0548).

Glyoxylate cycle (module M00012, partly present)
1) Acetyl-CoA + Oxaloacetate <=> Citrate. Citrate + CoA <=> Acetyl-CoA + H2O + Oxaloacetate (R00351, EC 2.3.3.1, 2.3.3.5). Catalysed by citrate synthase: gltA (PSTAB_1767); 2-methylcitrate synthase: prpC (PSTAB_1935).
2) Citrate <=> cis-Aconitate. Citrate <=> cis-Aconitate + H2O (R01325, EC 4.2.1.3). Catalysed by aconitate hydratase: acnA (PSTAB_1744); aconitate hydratase 2 / 2-methylisocitrate dehydratase: acnB (PSTAB_1946).
3) cis-Aconitate <=> Isocitrate. Isocitrate <=> cis-Aconitate + H2O (R01900, EC 4.2.1.3). Catalysed by aconitate hydratase: acnA; aconitate hydratase 2 / 2-methylisocitrate dehydratase: acnB.
4) Isocitrate <=> Glyoxylate. Isocitrate <=> Succinate + Glyoxylate (R00479, EC 4.1.3.1). Catalysed by isocitrate/methylisocitrate lyase: aceA (PSTAB_2196).
5) Acetyl-CoA + Glyoxylate <=> (S)-Malate. (S)-Malate + CoA <=> Acetyl-CoA + H2O + Glyoxylate (R00472, EC 2.3.3.9). Catalysed by malate synthase: PSTAB_0466, PSTAB_3856.
6) (S)-Malate <=> Oxaloacetate. Reaction R00342. No gene is listed for this step.

Trehalose biosynthesis, D-glucose-1P => trehalose (module M00565, partly present)
1) D-Glucose 1-phosphate <=> ADP-glucose. Reaction R00948. No gene is listed for this step.
2) ADP-glucose <=> Amylose. ADP-glucose + Amylose <=> ADP + Amylose (R02421, EC 2.4.1.21). Catalysed by starch synthase: glgA (PSTAB_2025).
3) Amylose <=> Starch (R02110, EC 2.4.1.18). Catalysed by 1,4-alpha-glucan branching enzyme: glgB (PSTAB_2040).
4) Starch <=> Maltodextrin. Starch + n H2O <=> (n+1) Maltodextrin (R11261, EC 3.2.1.68). Catalysed by isoamylase: glgX (PSTAB_2030).
5) Maltodextrin <=> 1-alpha-D-[(1->4)-alpha-D-Glucosyl](n-1)-alpha-D-glucopyranoside (R01824, EC 5.4.99.15). Catalysed by (1->4)-alpha-D-glucan 1-alpha-D-glucosylmutase: PSTAB_2028.
6) 1-alpha-D-[(1->4)-alpha-D-Glucosyl](n-1)-alpha-D-glucopyranoside <=> alpha,alpha-Trehalose. 1-alpha-D-[(1->4)-alpha-D-Glucosyl](n-1)-alpha-D-glucopyranoside + H2O <=> alpha,alpha-Trehalose + Maltodextrin (R11256, EC 3.2.1.141). Catalysed by maltooligosyltrehalose trehalohydrolase: PSTAB_2026.

Ornithine-ammonia cycle (module M00978, partly present)
1) Ammonia <=> L-Glutamine. ATP + L-Glutamate + Ammonia <=> ADP + Orthophosphate + L-Glutamine (R00253, EC 6.3.1.2). Catalysed by glutamine synthetase: PSTAB_0072, glnA (PSTAB_0074), glnA (PSTAB_0384), PSTAB_1890.
2) L-Glutamine <=> Carbamoyl phosphate. 2 ATP + L-Glutamine + HCO3- + H2O <=> 2 ADP + Orthophosphate + L-Glutamate + Carbamoyl phosphate (R00575, EC 6.3.5.5). Catalysed by carbamoyl-phosphate synthase large subunit: carB (PSTAB_3368); carbamoyl-phosphate synthase small subunit: carA (PSTAB_3369).
3) Carbamoyl phosphate <=> L-Citrulline. Carbamoyl phosphate + L-Ornithine <=> Orthophosphate + L-Citrulline (R01398, EC 2.1.3.3). Catalysed by ornithine carbamoyltransferase: argF (PSTAB_3041).
4) L-Citrulline <=> N-(L-Arginino)succinate. ATP + L-Citrulline + L-Aspartate <=> AMP + Diphosphate + N-(L-Arginino)succinate (R01954, EC 6.3.4.5). Catalysed by argininosuccinate synthase: argG (PSTAB_1110).
5) N-(L-Arginino)succinate <=> L-Arginine. N-(L-Arginino)succinate <=> Fumarate + L-Arginine (R01086, EC 4.3.2.1). Catalysed by argininosuccinate lyase: PSTAB_0557, argH (PSTAB_3049).
6) L-Arginine <=> CO2 + Ammonia. Reaction R13308. No gene is listed for this step.

Lutein biosynthesis, plants, lycopene => lutein (module M01040, partly present)
1) Lycopene <=> delta-Carotene. Reaction R06963. No gene is listed for this step.
2) delta-Carotene <=> alpha-Carotene (R06962, EC 5.5.1.19). Catalysed by lycopene beta-cyclase: PSTAB_3825.
3) alpha-Carotene <=> Zeinoxanthin. alpha-Carotene + 2 Reduced ferredoxin + H+ + Oxygen <=> Zeinoxanthin + 2 Oxidized ferredoxin + H2O (R07530, EC 1.14.15.24). Catalysed by beta-carotene 3-hydroxylase: crtZ.
4) Zeinoxanthin <=> Lutein. Reaction R07531. No gene is listed for this step.

Further reactions
  3-Oxo-OPC8-CoA <=> OPC6-CoA. OPC6-CoA + Acetyl-CoA <=> CoA + 3-Oxo-OPC8-CoA (R07891, EC 2.3.1.16). Catalysed by acetyl-CoA acyltransferase: fadA (PSTAB_1621), PSTAB_2403.
  3-Oxo-OPC6-CoA <=> OPC4-CoA. OPC4-CoA + Acetyl-CoA <=> CoA + 3-Oxo-OPC6-CoA (R07895, EC 2.3.1.16). Catalysed by acetyl-CoA acyltransferase: fadA, PSTAB_2403.
  3-Oxo-OPC4-CoA <=> (+)-7-Isojasmonic acid CoA. (+)-7-Isojasmonic acid CoA + Acetyl-CoA <=> CoA + 3-Oxo-OPC4-CoA (R07899, EC 2.3.1.16). Catalysed by acetyl-CoA acyltransferase: fadA, PSTAB_2403.
  Acetyl-CoA <=> Acetoacetyl-CoA. 2 Acetyl-CoA <=> CoA + Acetoacetyl-CoA (R00238, EC 2.3.1.16, 2.3.1.9). Catalysed by acetyl-CoA C-acetyltransferase: PSTAB_1811, PSTAB_3259; acetyl-CoA acyltransferase: fadA, PSTAB_2403.
  trans-Anhydromevalonate 5-phosphate <=> Isopentenyl phosphate. trans-Anhydromevalonate 5-phosphate <=> Isopentenyl phosphate + CO2 (R12895, EC 4.1.1.126). Catalysed by flavin prenyltransferase: ubiD.
  1,4-Dihydroxy-2-naphthoyl-CoA <=> 1,4-Dihydroxy-2-naphthoate. 1,4-Dihydroxy-2-naphthoyl-CoA + H2O <=> 1,4-Dihydroxy-2-naphthoate + CoA (R07262, EC 3.1.2.28). Catalysed by 1,4-dihydroxy-2-naphthoyl-CoA hydrolase: PSTAB_1794.
  2-Phosphoglycolate <=> Glycolate. 2-Phosphoglycolate + H2O <=> Glycolate + Orthophosphate (R01334, EC 3.1.3.18). Catalysed by phosphoglycolate phosphatase: PSTAB_0638, PSTAB_2610.
  Glycolate + Oxygen <=> Glyoxylate + Hydrogen peroxide (R00475, EC 1.1.3.15). Catalysed by glycolate dehydrogenase FAD-linked subunit: glcD (PSTAB_0462); glycolate dehydrogenase FAD-binding subunit: glcE (PSTAB_0463); glycolate dehydrogenase iron-sulfur subunit: glcF (PSTAB_0464).
  Hydrogen peroxide <=> Oxygen. 2 Hydrogen peroxide <=> Oxygen + 2 H2O (R00009, EC 1.11.1.6). Catalysed by catalase: katE (PSTAB_0048), katA (PSTAB_0697), katB (PSTAB_3540).
  Glyoxylate + L-Glutamate <=> 2-Oxoglutarate + Glycine. Glycine + 2-Oxoglutarate <=> Glyoxylate + L-Glutamate (R00372, EC 2.6.1.-). Catalysed by 2-aminoadipate transaminase: PSTAB_2215.
  Glycine <=> L-Serine. 5,10-Methylenetetrahydrofolate + Glycine + H2O <=> Tetrahydrofolate + L-Serine (R00945, EC 2.1.2.1). Catalysed by glycine hydroxymethyltransferase: glyA (PSTAB_0835).
  Hydroxypyruvate <=> D-Glycerate. D-Glycerate + NAD+ <=> Hydroxypyruvate + NADH + H+ (R01388, EC 1.1.1.29, 1.1.1.81). Catalysed by glycerate dehydrogenase: hprA (PSTAB_1019); glyoxylate/hydroxypyruvate reductase: PSTAB_1495.
  Hydroxypyruvate <=> D-Glycerate. D-Glycerate + NADP+ <=> Hydroxypyruvate + NADPH + H+ (R01392, EC 1.1.1.79, 1.1.1.81). Catalysed by glyoxylate/hydroxypyruvate reductase: PSTAB_1495.
  Glycine <=> Ammonia. Glycine + Tetrahydrofolate + NAD+ <=> 5,10-Methylenetetrahydrofolate + Ammonia + CO2 + NADH + H+ (R01221, EC 1.4.1.27). Catalysed by glycine cleavage system P protein (glycine dehydrogenase): gcvP (PSTAB_4027); dihydrolipoyl dehydrogenase: lpdG (PSTAB_1774); glycine cleavage system T protein (aminomethyltransferase): gcvT (PSTAB_4029); glycine cleavage system H protein: gcvH (PSTAB_4028).
  1,4-Dihydroxy-2-naphthoate + all-trans-Polyprenyl diphosphate <=> Demethylmenaquinol. all-trans-Polyprenyl diphosphate + 1,4-Dihydroxy-2-naphthoate <=> Demethylmenaquinol + Diphosphate + CO2 (R10757, EC 2.5.1.74). Catalysed by 1,4-dihydroxy-2-naphthoate polyprenyltransferase: PSTAB_3116.
  Demethylmenaquinol <=> Menaquinol. Demethylmenaquinol + S-Adenosyl-L-methionine <=> Menaquinol + S-Adenosyl-L-homocysteine (R09736, EC 2.1.1.163). Catalysed by demethylmenaquinone methyltransferase / 2-methoxy-6-polyprenyl-1,4-benzoquinol methylase: ubiE.
  D-Fructose 6-phosphate <=> D-Mannose 6-phosphate. D-Mannose 6-phosphate <=> D-Fructose 6-phosphate (R00772, EC 5.3.1.8). Catalysed by mannose-1-phosphate guanylyltransferase / mannose-6-phosphate isomerase: algA (PSTAB_1070).
  D-Mannose 6-phosphate <=> D-Mannose 1-phosphate (R01818, EC 5.4.2.8). Catalysed by phosphomannomutase / phosphoglucomutase: PSTAB_0506.
  D-Mannose 1-phosphate <=> GDP-mannose. GTP + D-Mannose 1-phosphate <=> Diphosphate + GDP-mannose (R00885, EC 2.7.7.13). Catalysed by mannose-1-phosphate guanylyltransferase / mannose-6-phosphate isomerase: algA.
  L-Galactose <=> L-Galactono-1,4-lactone. L-Galactose + NAD+ <=> L-Galactono-1,4-lactone + NADH + H+ (R07675, EC 1.1.1.122). Catalysed by D-threo-aldose 1-dehydrogenase: PSTAB_1902.
  Anthraniloyl-CoA <=> 2-Methylquinolin-4-ol. Anthraniloyl-CoA + 2 Malonyl-CoA <=> 2-Methylquinolin-4-ol + 3 CO2 + 3 CoA (R12049, EC 2.3.1.-). Catalysed by acyl carrier protein: acpP (PSTAB_2602), PSTAB_2918.
  Indoleglycerol phosphate <=> Indole. Indoleglycerol phosphate <=> Indole + D-Glyceraldehyde 3-phosphate (R02340, EC 4.2.1.20). Catalysed by tryptophan synthase alpha chain: trpA; tryptophan synthase beta chain: PSTAB_1638, trpB.
  L-Methionine <=> S-Adenosyl-L-methionine. Orthophosphate + Diphosphate + S-Adenosyl-L-methionine <=> ATP + L-Methionine + H2O (R00177, EC 2.5.1.6). Catalysed by S-adenosylmethionine synthetase: metK (PSTAB_3887).
  Canthaxanthin <=> Phoenicoxanthin. Canthaxanthin + 2 Reduced ferredoxin + H+ + Oxygen <=> Phoenicoxanthin + 2 Oxidized ferredoxin + H2O (R07568, EC 1.14.15.24). Catalysed by beta-carotene 3-hydroxylase: crtZ.
  Phoenicoxanthin <=> Astaxanthin. Phoenicoxanthin + 2 Reduced ferredoxin + H+ + Oxygen <=> Astaxanthin + 2 Oxidized ferredoxin + H2O (R07572, EC 1.14.15.24). Catalysed by beta-carotene 3-hydroxylase: crtZ.
  Siroheme <=> 12,18-Didecarboxysiroheme. Siroheme <=> 12,18-Didecarboxysiroheme + 2 CO2 (R12000, EC 4.1.1.111). Catalysed by siroheme decarboxylase: nirH (PSTAB_3497), nirG (PSTAB_3498), nirL (PSTAB_3499), nirD (PSTAB_3500).
  L-Arogenate <=> L-Phenylalanine. L-Arogenate <=> L-Phenylalanine + H2O + CO2 (R00691, EC 4.2.1.51). Catalysed by chorismate mutase / prephenate dehydratase: pheA.
  3-Dehydroshikimate <=> 3,4-Dihydroxybenzoate. 3-Dehydroshikimate <=> 3,4-Dihydroxybenzoate + H2O (R01627, EC 4.2.1.118). Catalysed by 3-dehydroshikimate dehydratase: PSTAB_0263.
  Cadaverine => N-Hydroxycadaverine. Cadaverine + FADH2 + Oxygen <=> N-Hydroxycadaverine + FAD + H2O (R13598, EC 1.14.13.-). Catalysed by putrescine/cadaverine/1,3-diaminopropane N-hydroxylase: PSTAB_3658.
  L-Glutamate + L-Cysteine => gamma-L-Glutamyl-L-cysteine. ATP + L-Glutamate + L-Cysteine <=> ADP + Orthophosphate + gamma-L-Glutamyl-L-cysteine (R00894, EC 6.3.2.2). Catalysed by glutamate---cysteine ligase: gshA (PSTAB_0305).
  L-Histidine => Hercynine. L-Histidine + 3 S-Adenosyl-L-methionine + H+ <=> Hercynine + 3 S-Adenosyl-L-homocysteine (R01169, EC 2.1.1.44). Catalysed by L-histidine Nalpha-methyltransferase: PSTAB_1373.
  trans,trans-Farnesyl diphosphate <=> di-trans,poly-cis-Undecaprenyl diphosphate. trans,trans-Farnesyl diphosphate + 8 Isopentenyl diphosphate <=> di-trans,poly-cis-Undecaprenyl diphosphate + 8 Diphosphate (R06447, EC 2.5.1.31). Catalysed by undecaprenyl diphosphate synthase: uppS (PSTAB_1445).
  trans,trans-Farnesyl diphosphate <=> all-trans-Octaprenyl diphosphate. trans,trans-Farnesyl diphosphate + 5 Isopentenyl diphosphate <=> all-trans-Octaprenyl diphosphate + 5 Diphosphate (R09248, EC 2.5.1.90). Catalysed by octaprenyl-diphosphate synthase: ispB (PSTAB_0857).
  Acyl-carrier protein + Malonyl-CoA <=> Malonyl-[acyl-carrier protein]. Malonyl-CoA + Acyl-carrier protein <=> CoA + Malonyl-[acyl-carrier protein] (R01626, EC 2.3.1.39). Catalysed by [acyl-carrier-protein] S-malonyltransferase: PSTAB_2604.
  Acetyl-CoA <=> Malonyl-CoA. ATP + Acetyl-CoA + HCO3- <=> ADP + Orthophosphate + Malonyl-CoA (R00742, EC 6.4.1.2). Catalysed by acetyl-CoA carboxylase, biotin carboxylase subunit: accC (PSTAB_3320); acetyl-CoA carboxylase carboxyl transferase subunit alpha: accA (PSTAB_1457); acetyl-CoA carboxylase carboxyl transferase subunit beta: accD (PSTAB_1678); acetyl-CoA carboxylase biotin carboxyl carrier protein: accB (PSTAB_3319).
  Acetate <=> Acetyl-CoA. ATP + Acetate + CoA <=> AMP + Diphosphate + Acetyl-CoA (R00235, EC 6.2.1.1). Catalysed by acetyl-CoA synthetase: acsA (PSTAB_1617).
  Propanoyl-CoA + Acetyl-CoA <=> 2-Methylacetoacetyl-CoA. Propanoyl-CoA + Acetyl-CoA <=> CoA + 2-Methylacetoacetyl-CoA (R00927, EC 2.3.1.16). Catalysed by acetyl-CoA acyltransferase: fadA, PSTAB_2403.
  cis-beta-D-Glucosyl-2-hydroxycinnamate <=> cis-2-Hydroxycinnamate. cis-beta-D-Glucosyl-2-hydroxycinnamate + H2O <=> cis-2-Hydroxycinnamate + D-Glucose (R04998, EC 3.2.1.21). Catalysed by beta-glucosidase: bglX (PSTAB_2711).
  Acetaldehyde <=> Acetate. Acetaldehyde + NADP+ + H2O <=> Acetate + NADPH + H+ (R00711, EC 1.2.1.-). Catalysed by aldehyde dehydrogenase: aldA (PSTAB_1965), PSTAB_3643.
  Malonyl-CoA <=> Dodecanoyl-[acyl-carrier protein]. Malonyl-CoA + Acetyl-CoA <=> Dodecanoyl-[acyl-carrier protein] (R11671). Catalysed by 3-oxoacyl-[acyl-carrier protein] reductase: PSTAB_1898, fabG (PSTAB_2603), speA (PSTAB_3196); enoyl-[acyl-carrier protein] reductase I: fabI (PSTAB_2147); [acyl-carrier-protein] S-malonyltransferase: PSTAB_2604.
  4-Hydroxybenzoyl-CoA <=> 4-Hydroxybenzoate. 4-Hydroxybenzoyl-CoA + H2O <=> 4-Hydroxybenzoate + CoA (R01301, EC 3.1.2.23). Catalysed by 4-hydroxybenzoyl-CoA thioesterase: PSTAB_2829.
  L-Aspartate <=> Oxaloacetate. L-Aspartate + 2-Oxoglutarate <=> Oxaloacetate + L-Glutamate (R00355, EC 2.6.1.1). Catalysed by aspartate aminotransferase: phhC.
  Oxaloacetate <=> Phosphoenolpyruvate. ATP + Oxaloacetate <=> ADP + Phosphoenolpyruvate + CO2 (R00341, EC 4.1.1.49). Catalysed by phosphoenolpyruvate carboxykinase (ATP): pckA (PSTAB_0324).
  Pyruvate <=> Phosphoenolpyruvate. ATP + Pyruvate + H2O <=> AMP + Phosphoenolpyruvate + Orthophosphate (R00199, EC 2.7.9.2). Catalysed by pyruvate, water dikinase: ppsA (PSTAB_1939).
  Pyruvate <=> Phosphoenolpyruvate. ATP + Pyruvate <=> ADP + Phosphoenolpyruvate (R00200, EC 2.7.1.40). Catalysed by pyruvate kinase: pykA (PSTAB_1054), pykF (PSTAB_3164).
  Pyruvate <=> Acetyl-CoA. Pyruvate + CoA + NAD+ <=> Acetyl-CoA + CO2 + NADH + H+ (R00209, EC 1.2.1.104). Catalysed by pyruvate dehydrogenase E1 component: aceE (PSTAB_3803); dihydrolipoyl dehydrogenase: lpdG; pyruvate dehydrogenase E2 component (dihydrolipoyllysine-residue acetyltransferase): aceB (PSTAB_3804).
  4-Coumarate <=> 4-Hydroxystyrene. 4-Coumarate <=> 4-Hydroxystyrene + CO2 (R02952, EC 4.1.1.102). Catalysed by flavin prenyltransferase: ubiD.
  Sinapyl alcohol <=> Syringyl lignin (R03919, EC 1.11.1.21). Catalysed by catalase-peroxidase: katG (PSTAB_1540).
  Dopamine <=> 3,4-Dihydroxyphenylacetaldehyde. Dopamine + H2O + Oxygen <=> 3,4-Dihydroxyphenylacetaldehyde + Ammonia + Hydrogen peroxide (R04300, EC 1.4.3.4). Catalysed by monoamine oxidase: PSTAB_1518.
  L-Tyrosine <=> 3-(4-Hydroxyphenyl)pyruvate. L-Tyrosine + 2-Oxoglutarate <=> 3-(4-Hydroxyphenyl)pyruvate + L-Glutamate (R00734, EC 2.6.1.1, 2.6.1.57, 2.6.1.9). Catalysed by aspartate aminotransferase: phhC; histidinol-phosphate aminotransferase: hisC; aromatic-amino-acid transaminase: aspC.
  Coniferyl alcohol <=> Guaiacyl lignin (R02596, EC 1.11.1.21). Catalysed by catalase-peroxidase: katG.
  4-Coumaryl alcohol <=> p-Hydroxyphenyl lignin (R04007, EC 1.11.1.21). Catalysed by catalase-peroxidase: katG.
  all-trans-Neurosporene <=> beta-Zeacarotene (R04801, EC 5.5.1.19). Catalysed by lycopene beta-cyclase: PSTAB_3825.
  Dimethylallyl diphosphate <=> tRNA containing 6-isopentenyladenosine. Dimethylallyl diphosphate + tRNA adenine <=> Diphosphate + tRNA containing 6-isopentenyladenosine (R01122, EC 2.5.1.75). Catalysed by tRNA dimethylallyltransferase: miaA (PSTAB_3633).
  Dimethylallyl diphosphate <=> 1-Hydroxy-2-methyl-2-butenyl 4-diphosphate. Dimethylallyl diphosphate + 2 Oxidized ferredoxin + H2O <=> 1-Hydroxy-2-methyl-2-butenyl 4-diphosphate + 2 Reduced ferredoxin + 2 H+ (R08210, EC 1.17.7.4). Catalysed by 4-hydroxy-3-methylbut-2-en-1-yl diphosphate reductase: lytB.
  Menaquinone <=> Menaquinol. Menaquinone + H+ + NADH <=> Menaquinol + NAD+ (R02964, EC 1.6.5.2). Catalysed by NAD(P)H dehydrogenase (quinone): PSTAB_1535; NAD(P)H dehydrogenase (quinone): wrbA (PSTAB_1698), wrbA (PSTAB_2705), PSTAB_2849.
  2,3-Dihydroxybenzoate <=> Enterochelin. 6 ATP + 3 2,3-Dihydroxybenzoate + 3 L-Serine <=> Enterochelin + 6 AMP + 6 Diphosphate (R07644, EC 6.3.2.14). Catalysed by enterobactin synthetase component D / holo-[acyl-carrier protein] synthase: PSTAB_2405.
  Phylloquinol <=> Phylloquinone. Phylloquinone + NADH + H+ <=> Phylloquinol + NAD+ (R03816, EC 1.6.5.2). Catalysed by NAD(P)H dehydrogenase (quinone): PSTAB_1535; NAD(P)H dehydrogenase (quinone): wrbA, PSTAB_2849.
  L-Valine <=> 3-Methyl-2-oxobutanoic acid. L-Valine + Pyruvate <=> 3-Methyl-2-oxobutanoic acid + L-Alanine (R01215, EC 2.6.1.66). Catalysed by alanine-synthesizing transaminase: yfbQ (PSTAB_2517).
  L-Valine <=> 3-Methyl-2-oxobutanoic acid. L-Valine + H2O + NAD+ <=> 3-Methyl-2-oxobutanoic acid + Ammonia + NADH + H+ (R01434, EC 1.4.1.9). Catalysed by leucine dehydrogenase: PSTAB_0759.
  L-Isoleucine <=> (S)-3-Methyl-2-oxopentanoic acid. L-Isoleucine + NAD+ + H2O <=> (S)-3-Methyl-2-oxopentanoic acid + Ammonia + NADH + H+ (R02196, EC 1.4.1.9). Catalysed by leucine dehydrogenase: PSTAB_0759.
  2-Oxoglutarate <=> Succinyl-CoA. 2-Oxoglutarate + CoA + NAD+ <=> Succinyl-CoA + CO2 + NADH + H+ (R08549, EC 1.2.1.105). Catalysed by 2-oxoglutarate dehydrogenase E1 component: sucA (PSTAB_1772); dihydrolipoyl dehydrogenase: lpdG; 2-oxoglutarate dehydrogenase E2 component (dihydrolipoamide succinyltransferase): kgdB (PSTAB_1773).
  L-Glutamate <=> 2-Oxoglutarate. 2 L-Glutamate + NADP+ <=> L-Glutamine + 2-Oxoglutarate + NADPH + H+ (R00114, EC 1.4.1.13). Catalysed by glutamate synthase (NADPH) large chain: gltB (PSTAB_0598); glutamate synthase (NADPH) small chain: gltD (PSTAB_0599).
  L-Glutamate <=> L-Glutamyl 5-phosphate. ATP + L-Glutamate <=> ADP + L-Glutamyl 5-phosphate (R00239, EC 2.7.2.11). Catalysed by glutamate 5-kinase: proB (PSTAB_0861).
  L-Glutamate <=> N-Acetyl-L-glutamate. Acetyl-CoA + L-Glutamate <=> CoA + N-Acetyl-L-glutamate (R00259, EC 2.3.1.1). Catalysed by glutamate N-acetyltransferase / amino-acid N-acetyltransferase: argJ (PSTAB_3213); amino-acid N-acetyltransferase: argA (PSTAB_0304).
  N-Acetyl-L-glutamate <=> N-Acetyl-L-glutamate 5-phosphate. ATP + N-Acetyl-L-glutamate <=> ADP + N-Acetyl-L-glutamate 5-phosphate (R02649, EC 2.7.2.8). Catalysed by acetylglutamate kinase: argB (PSTAB_0505).
  L-Glutamate + L-Aspartate 4-semialdehyde <=> 2-Oxoglutarate + L-2,4-Diaminobutanoate (R06977, EC 2.6.1.76). Catalysed by diaminobutyrate-2-oxoglutarate transaminase: ectB (PSTAB_0245).
  Links L-2,4-Diaminobutanoate and 1,3-Diaminopropane. L-2,4-Diaminobutanoate <=> 1,3-Diaminopropane + CO2 (R07650, EC 4.1.1.86). Catalysed by L-2,4-diaminobutyrate decarboxylase: PSTAB_3657.
  Uroporphyrinogen I <=> Coproporphyrinogen I. Uroporphyrinogen I <=> Coproporphyrinogen I + 4 CO2 (R04972, EC 4.1.1.37). Catalysed by uroporphyrinogen decarboxylase: hemE.
  Heme <=> Heme O. Heme + H2O + trans,trans-Farnesyl diphosphate <=> Heme O + Diphosphate (R07411, EC 2.5.1.141). Catalysed by heme o synthase: cyoE (PSTAB_4156).
  Heme O <=> Heme A. Heme O + H2O + 2 Acceptor <=> Heme A + 2 Reduced acceptor (R07412, EC 1.17.99.9). Catalysed by heme a synthase: PSTAB_4155.
  Heme <=> Biliverdin-IX-delta. Heme + 3 Reduced acceptor + 3 Oxygen <=> Biliverdin-IX-delta + CO + Fe2+ + 3 Acceptor + 3 H2O (R11816, EC 1.14.99.58). Catalysed by heme oxygenase (biliverdin-IX-beta and delta-forming): PSTAB_3195.
  3-Phospho-D-glycerate <=> 3-Phospho-D-glyceroyl phosphate. ATP + 3-Phospho-D-glycerate <=> ADP + 3-Phospho-D-glyceroyl phosphate (R01512, EC 2.7.2.3). Catalysed by phosphoglycerate kinase: PSTAB_3880.
  3-Phospho-D-glycerate <=> 3-Phosphonooxypyruvate. 3-Phospho-D-glycerate + NAD+ <=> 3-Phosphonooxypyruvate + NADH + H+ (R01513, EC 1.1.1.95). Catalysed by D-3-phosphoglycerate dehydrogenase / 2-oxoglutarate reductase: serA (PSTAB_0429).
  L-Serine <=> Pyruvate. L-Serine <=> Pyruvate + Ammonia (R00220, EC 4.3.1.17, 4.3.1.19). Catalysed by L-serine dehydratase: sda (PSTAB_3531); threonine dehydratase: ilvA (PSTAB_0436), PSTAB_3705.
  L-Serine <=> O-Phospho-L-serine. O-Phospho-L-serine + H2O <=> L-Serine + Orthophosphate (R00582, EC 3.1.3.3). Catalysed by phosphoserine phosphatase: serB (PSTAB_3760); phosphoserine / homoserine phosphotransferase: thrH.
  O-Phospho-L-serine <=> 3-Phosphonooxypyruvate. O-Phospho-L-serine + 2-Oxoglutarate <=> 3-Phosphonooxypyruvate + L-Glutamate (R04173, EC 2.6.1.52). Catalysed by phosphoserine aminotransferase: serC (PSTAB_2222).
  L-Homocysteine <=> L-Methionine. 5-Methyltetrahydrofolate + L-Homocysteine <=> Tetrahydrofolate + L-Methionine (R00946, EC 2.1.1.13). Catalysed by 5-methyltetrahydrofolate--homocysteine methyltransferase: metH (PSTAB_2106).
  2-(2'-Methylthio)ethylmalic acid <=> 3-(2'-Methylthio)ethylmalic acid (R08620, EC 4.2.1.170). Catalysed by 3-isopropylmalate/(R)-2-methylmalate dehydratase large subunit: leuC.
  2-Oxo-5-methylthiopentanoic acid <=> Homomethionine. 2-Oxo-5-methylthiopentanoic acid + L-Amino acid <=> Homomethionine + 2-Oxo acid (R08622, EC 2.6.1.-). Catalysed by branched-chain amino acid aminotransferase: ilvE.
  L-Homocysteine <=> L-Methionine. 5-Methyltetrahydropteroyltri-L-glutamate + L-Homocysteine <=> Tetrahydropteroyltri-L-glutamate + L-Methionine (R04405, EC 2.1.1.14). Catalysed by 5-methyltetrahydropteroyltriglutamate--homocysteine methyltransferase: metE (PSTAB_2875).
  D-Glycerate <=> 2-Phospho-D-glycerate. D-Glycerate + ATP <=> 2-Phospho-D-glycerate + ADP (R08572, EC 2.7.1.165). Catalysed by glycerate 2-kinase: PSTAB_3163.
  2-Phospho-D-glycerate <=> Phosphoenolpyruvate. 2-Phospho-D-glycerate <=> Phosphoenolpyruvate + H2O (R00658, EC 4.2.1.11). Catalysed by enolase 1/2/3: PSTAB_1461.
  2-Phospho-D-glycerate <=> 3-Phospho-D-glycerate (R01518, EC 5.4.2.12). Catalysed by 2,3-bisphosphoglycerate-independent phosphoglycerate mutase: gpmA (PSTAB_4047).
  Ammonia <=> L-Glutamine. L-Glutamine + H2O <=> L-Glutamate + Ammonia (R00256, EC 3.5.1.2, 6.3.5.5). Catalysed by glutaminase: PSTAB_0254; carbamoyl-phosphate synthase large subunit: carB; carbamoyl-phosphate synthase small subunit: carA.
  L-Proline <=> (S)-1-Pyrroline-5-carboxylate. L-Proline + NAD+ <=> (S)-1-Pyrroline-5-carboxylate + NADH + H+ (R01248, EC 1.5.1.2). Catalysed by pyrroline-5-carboxylate reductase: proC (PSTAB_3927).
  L-Proline <=> (S)-1-Pyrroline-5-carboxylate. L-Proline + NADP+ <=> (S)-1-Pyrroline-5-carboxylate + NADPH + H+ (R01251, EC 1.5.1.2). Catalysed by pyrroline-5-carboxylate reductase: proC.
  L-Proline <=> (S)-1-Pyrroline-5-carboxylate. L-Proline + Quinone <=> (S)-1-Pyrroline-5-carboxylate + Hydroquinone (R01253, EC 1.5.5.2). Catalysed by RHH-type transcriptional regulator, proline utilization regulon repressor / proline dehydrogenase / delta 1-pyrroline-5-carboxylate dehydrogenase: putA (PSTAB_1151).
  ATP + Glycerol <=> ADP + sn-Glycerol 3-phosphate (R00847, EC 2.7.1.30). Catalysed by glycerol kinase: glpK (PSTAB_1511).
  Links Triacylglycerol and 1,2-Diacyl-sn-glycerol. Triacylglycerol + H2O <=> 1,2-Diacyl-sn-glycerol + Fatty acid (R02250, EC 3.1.1.3). Catalysed by triacylglycerol lipase: lipC (PSTAB_1915).
  CDP-diacylglycerol <=> Phosphatidylserine. CDP-diacylglycerol + L-Serine <=> CMP + Phosphatidylserine (R01800, EC 2.7.8.8). Catalysed by CDP-diacylglycerol---serine O-phosphatidyltransferase: pssA (PSTAB_3300).
  Phosphatidylserine <=> Phosphatidylethanolamine. Phosphatidylserine <=> Phosphatidylethanolamine + CO2 (R02055, EC 4.1.1.65). Catalysed by phosphatidylserine decarboxylase: PSTAB_3756.
  Phosphatidate <=> CDP-diacylglycerol. CTP + Phosphatidate <=> Diphosphate + CDP-diacylglycerol (R01799, EC 2.7.7.41). Catalysed by phosphatidate cytidylyltransferase: cdsA (PSTAB_1446).
